Path2Models BMID000000142237: Nitrogen metabolism
Organism: Tetrapisispora phaffii (strain ATCC 24235 / CBS 4417 / NBRC 1672 / NRRL Y-8282 / UCD 70-5)
6 reactions and 5 genes.
The model assigns no subsystems; reactions are grouped by the KEGG pathway of their KEGG reaction, so a group may be only a fragment of its pathway. Arrows are two-way because the pipeline did not curate directions.

- H(+) + L-glutamine zwitterion + ADP + phosphate ⇌ NH4(+) + ATP + L-glutamate in the intracellular. L-Glutamate:ammonia ligase (ADP-forming) (EC 6.3.1.2), encoded by GLN1.
- H(+) + 2-oxoglutarate + L-glutamine zwitterion + NADPH ⇌ NADP(+) + 2 L-glutamate in the intracellular. L-Glutamate:NADP+ oxidoreductase (transaminating) (EC 1.4.1.13), encoded by GLT1 or GDH2 or TPHA0N00160.
- H(+) + NADH(2-) + 2-oxoglutarate + L-glutamine zwitterion ⇌ NAD(+) + 2 L-glutamate in the intracellular. L-glutamate:NAD+ oxidoreductase (transaminating) (EC 1.4.1.14), encoded by GLT1 or GDH2 or TPHA0N00160.
- H2O + NAD(+) + L-glutamate ⇌ H(+) + NADH(2-) + NH4(+) + 2-oxoglutarate in the intracellular. L-glutamate:NAD+ oxidoreductase (deaminating) (EC 1.4.1.2, 1.4.1.3, 1.4.1.4), encoded by GDH2 or TPHA0N00160 or GLT1.
- H2O + NADP(+) + L-glutamate ⇌ H(+) + NH4(+) + 2-oxoglutarate + NADPH in the intracellular. L-Glutamate:NADP+ oxidoreductase (deaminating) (EC 1.4.1.13, 1.4.1.2, 1.4.1.3, 1.4.1.4), encoded by TPHA0N00160 or GDH2 or GLT1.
- H(+) + bicarbonate ⇌ CO(2) + H2O in the intracellular. carbonate hydro-lyase (carbon-dioxide-forming) (EC 1.6.5.4, 4.2.1.1), encoded by NCE103.

Genes: GLT1, GDH2, TPHA0N00160, GLN1, NCE103